Purine metabolism in an organism or community that the file does not name
Subsystem of 161_or_mb1_mdr_rdr_dp_mb2_lib_bz_fix (JorgeAEP/JorgeEspejel_MasterThesis), a genome-scale metabolic model of an organism or community that the file does not name. It holds 4 reactions and 4 genes.
The model file names no subsystems; reactions are grouped by the subsystem or pathway that their identifiers have in BiGG, VMH, KEGG or MetaCyc, so a group may be only a fragment of its pathway.

reaction | equation | compartment | EC | gene rule | PMID
AGPOP: DGTP:pyruvate 2-O-phosphotransferase, cytosol | DGDP + H+ + Phosphoenolpyruvate -> DGTP + Pyruvate | cytosol | 2.7.1.40 | JKJGDJ_02684 | -
ATAH_1 | Allantoate + H2O <-> (-)-Ureidoglycolate + Urea | cytosol | - | JKJGDJ_02016 | -
GNNUC: Ribosylpyrimidine nucleosidase | Guanosine + H2O -> Guanine + D-Ribose | cytosol | 3.2.2.1, 3.2.2.8 | JKJGDJ_01022 | -
NDPK9: Nucleoside diphosphate kinase  ATPIDP | ATP + IDP <-> ADP + ITP | cytosol | 2.7.4.6 | JKJGDJ_04926 | -